AGORA2 Escherichia coli DEC7D: Aminosugar metabolism
Organism: Escherichia coli DEC7D
17 reactions and 30 genes.

- N-acetylneuraminate => N-acetyl-D-mannosamine + Pyruvate in the cytosol. N-Acetylneuraminate lyase (EC 4.1.3.3), encoded by (BC04_RS06540 or WP_000224714.1) or (BC04_RS06540 or WP_000224714.1).
- N-acetyl-D-mannosamine + ATP => N-acetyl-D-mannosamine 6-phosphate(2-) + ADP + H+ in the cytosol. N-Acetyl-D-Mannosamine Kinase (EC 2.7.1.60), encoded by BC04_RS06555 or WP_000209025.1.
- N-acetyl-D-mannosamine 6-phosphate(2-) <=> N-acetyl-D-glucosamine 6-phosphate(2-) in the cytosol. N-acetylmannosamine 6-phosphate epimerase (EC 5.1.3.9), encoded by BC04_RS06550.
- N-acetyl-D-glucosamine 6-phosphate(2-) <=> N-Acetyl-D-glucosamine 1-phosphate in the cytosol. Phosphoacetylglucosamine Mutase (EC 5.4.2.3), encoded by WP_000816471.1 or WP_000090624.1 or BC04_RS23535.
- N-Acetyl-D-glucosamine 1-phosphate + H+ + UTP => Diphosphate + UDP-N-acetyl-alpha-D-glucosamine(2-) in the cytosol. UDP-N-Acetylglucosamine Diphosphorylase (EC 2.7.7.23), encoded by 868168.3.4482_5_4.peg.
- UDP-N-acetyl-alpha-D-glucosamine(2-) <=> UDP-N-acetyl-D-mannosamine in the cytosol. UDP-N-acetylglucosamine 2-epimerase (EC 5.1.3.14), encoded by BC04_RS03420.
- H2O + 2 NAD+ + UDP-N-acetyl-D-mannosamine => 3 H+ + 2 NADH + UDP-N-acetyl-D-mannosaminouronate in the cytosol. UDP-N-acetyl-D-mannosamine oxidoreductase (EC 1.1.1.336), encoded by WP_000006621.1 or BC04_RS03415.
- H2O + UDP-N-acetyl-alpha-D-glucosamine(2-) <=> N-acetyl-D-mannosamine + H+ + UDP in the cytosol. UDP-N-acetyl-D-glucosamine 2-epimerase (Hydrolysis) (EC 3.2.1.183, 5.1.3.14, 5.1.3.7), encoded by BC04_RS03420.
- UDP-N-acetyl-alpha-D-glucosamine(2-) <=> UDP-N-acetyl-D-galactosamine(2-) in the cytosol. UDP-N-Acetylglucosamine 4-Epimerase (EC 5.1.3.7), encoded by (WP_000999463.1 or BC04_RS19760) or (BC04_RS13085 or WP_001265438.1 or BC04_RS19760).
- (R)-3-Hydroxytetradecanoyl-[acyl-carrier protein] + UDP-N-acetyl-alpha-D-glucosamine(2-) <=> acyl carrier protein + UDP-3-O-(3-hydroxytetradecanoyl)-N-acetylglucosamine in the cytosol. UDP-N-acetylglucosamine acyltransferase (EC 2.3.1.129), encoded by WP_000565966.1 or BC04_RS22600.
- Phosphoenolpyruvate + UDP-N-acetyl-alpha-D-glucosamine(2-) <=> phosphate + UDP-N-acetyl-3-O-(1-carboxyvinyl)-D-glucosamine in the cytosol. UDP-N-acetylglucosamine 1-carboxyvinyltransferase (EC 2.5.1.7), encoded by BC04_RS06690 or WP_000357259.1.
- N-acetyl-D-glucosamine 6-phosphate(2-) + H2O => Acetate + D-Glucosamine 6-phosphate in the cytosol. N-Acetylglucosamine-6-Phosphate Deacetylase (EC 3.5.1.25), encoded by WP_001324244.1 or WP_000271153.1 or BC04_RS20145.
- D-Glucosamine 6-phosphate + H2O => D-Fructose 6-phosphate + Ammonium in the cytosol. Glucosamine-6-Phosphate Deaminase (EC 3.5.99.6), encoded by BC04_RS20140 or WP_000766900.1 or WP_001237072.1.
- D-Fructose 6-phosphate + L-glutamine => D-Glucosamine 6-phosphate + L-glutamate in the cytosol. Glutamine-Fructose-6-Phosphate Transaminase (EC 2.6.1.16), encoded by 868168.3.4481.peg.
- N,N-diacetylchitobiose + H2O <=> 2 N-acetyl-D-glucosamine in the cytosol. Hexosaminidase (EC 3.2.1.52), encoded by WP_000529332.1.
- UDP-glucosamine <=> UDP-galactosamine in the cytosol. UDPglucosamine 4-epimerase, encoded by BC04_RS13085 or WP_001265438.1 or BC04_RS19760.
- ATP + D-Glucosamine => ADP + D-Glucosamine 6-phosphate + H+ in the cytosol. Hexokinase (D-Glucosamine:ATP) (EC 2.7.1.1, 2.7.1.8), encoded by BC04_RS12500 or WP_001208134.1.

Genes: WP_000816471.1, WP_000090624.1, BC04_RS23535, BC04_RS06540, WP_000224714.1, WP_001324244.1, WP_000271153.1, BC04_RS20145, WP_000529332.1, BC04_RS06550, BC04_RS06555, WP_000209025.1, BC04_RS13085, WP_001265438.1, BC04_RS19760, BC04_RS20140, WP_000766900.1, WP_001237072.1, 868168.3.4481.peg, BC04_RS12500, WP_001208134.1, WP_000006621.1, BC04_RS03415, BC04_RS03420, WP_000999463.1, WP_000565966.1, BC04_RS22600, BC04_RS06690, WP_000357259.1, 868168.3.4482_5_4.peg